Terpenoid backbone biosynthesis in Clostridium sp ASF356
Subsystem of AGORA2 Clostridium sp ASF356, a genome-scale metabolic model of Clostridium sp ASF356, version 2.01. It holds 11 reactions and 7 genes.

reaction | equation | compartment | EC | gene rule | PMID
1-deoxy-D-xylulose 5-phosphate synthase | Glyceraldehyde 3-phosphate + proton + Pyruvate -> Carbon dioxide + 1-deoxy-D-xylulose 5-phosphate | cytosol | 4.1.3.37 | C820_RS04390 | -
1-deoxy-D-xylulose reductoisomerase, reversible | 1-deoxy-D-xylulose 5-phosphate + proton + Nicotinamide adenine dinucleotide phosphate - reduced <-> 2-C-methyl-D-erythritol 4-phosphate + Nicotinamide adenine dinucleotide phosphate | cytosol | 1.1.1.267 | C820_RS00955 | -
2-C-methyl-D-erythritol 4-phosphate cytidylyltransferase | 2-C-methyl-D-erythritol 4-phosphate + CTP + proton -> 4-(cytidine 5-diphospho)-2-C-methyl-D-erythritol + Diphosphate | cytosol | 2.7.7.60 | C820_RS08800 | -
4-(cytidine 5-diphospho)-2-C-methyl-D-erythritol kinase | 4-(cytidine 5-diphospho)-2-C-methyl-D-erythritol + ATP -> 2-phospho-4-(cytidine 5-diphospho)-2-C-methyl-D-erythritol + ADP + proton | cytosol | 2.7.1.148 | C820_RS06845 | -
2-C-methyl-D-erythritol 2,4-cyclodiphosphate synthase | 2-phospho-4-(cytidine 5-diphospho)-2-C-methyl-D-erythritol -> 2-C-methyl-D-erythritol 2,4-cyclodiphosphate + CMP | cytosol | 4.6.1.12 | C820_RS05110 | -
2C-methyl-D-erythritol 2,4 cyclodiphosphate dehydratase | 2-C-methyl-D-erythritol 2,4-cyclodiphosphate + Nicotinamide adenine dinucleotide - reduced -> 1-hydroxy-2-methyl-2-(E)-butenyl 4-diphosphate + Water + Nicotinamide adenine dinucleotide | cytosol | 1.17.7.1 | C820_RS00965 | -
1-hydroxy-2-methyl-2-(E)-butenyl 4-diphosphate reductase (dmpp) | 1-hydroxy-2-methyl-2-(E)-butenyl 4-diphosphate + proton + Nicotinamide adenine dinucleotide - reduced -> Dimethylallyl diphosphate + Water + Nicotinamide adenine dinucleotide | cytosol | 1.17.1.2 | - | -
geranylgeranyltranstransferase | 2-trans,6-trans,10-trans-geranylgeranyl diphosphate(3-) + Isopentenyl diphosphate -> all-trans-Pentaprenyl diphosphate + Diphosphate | cytosol | 2.5.1.81 | C820_RS05715 | -
trans-pentaprenyltranstransferase | Isopentenyl diphosphate + all-trans-Pentaprenyl diphosphate -> all-trans-Hexaprenyl diphosphate + Diphosphate | cytosol | 2.5.1.90 | C820_RS05715 | -
trans-hexaprenyltranstransferase | all-trans-Hexaprenyl diphosphate + Isopentenyl diphosphate -> all-trans-Heptaprenyl diphosphate + Diphosphate | cytosol | 2.5.1.30 | C820_RS05715 and unknown gene | -
all-trans-Heptaprenyltransferase | all-trans-Heptaprenyl diphosphate + Isopentenyl diphosphate -> all-trans-Octaprenyl diphosphate + Diphosphate | cytosol | 2.5.1.90 | - | -